AGORA2 Bacteroides vulgatus ERR2230091: Nucleotide salvage pathway
Organism: Bacteroides vulgatus ERR2230091
4 reactions and 3 genes.

1. Adenine Phosphoribosyltransferase (ADPT), EC 2.4.2.7, 2.4.2.8
   Adenine + 5-Phospho-alpha-D-ribose 1-diphosphate → AMP + Diphosphate  (cytosol)
   Genes: ERR2230091.contigs.RAST.CDS.461
   Rhea 16612; KEGG R00190; MetaNetX MNXR95482

2. Guanine Phosphoribosyltransferase (GUAPRT), EC 2.4.2.22, 2.4.2.7, 2.4.2.8
   Guanine + 5-Phospho-alpha-D-ribose 1-diphosphate → GMP + Diphosphate  (cytosol)
   Genes: ERR2230091.contigs.RAST.CDS.2090
   Rhea 25427; KEGG R01229; MetaNetX MNXR100409

3. Hypoxanthine Phosphoribosyltransferase (Hypoxanthine) (HXPRT), EC 2.4.2.8
   Hypoxanthine + 5-Phospho-alpha-D-ribose 1-diphosphate → IMP + Diphosphate  (cytosol)
   Genes: ERR2230091.contigs.RAST.CDS.2090
   Rhea 17976; KEGG R01132; MetaNetX MNXR100752

4. uracil phosphoribosyltransferase (UPPRT), EC 2.4.2.9
   5-Phospho-alpha-D-ribose 1-diphosphate + uracil → Diphosphate + UMP  (cytosol)
   Genes: ERR2230091.contigs.RAST.CDS.3564 and unknown gene
   KEGG R00966; MetaNetX MNXR105142

Genes: ERR2230091.contigs.RAST.CDS.461, ERR2230091.contigs.RAST.CDS.2090, ERR2230091.contigs.RAST.CDS.3564